A KEGG organism pathway
Organism: Zalophus californianus (California sea lion) (Eukaryotes > Animals > Mammals > Carnivora) (part 2 of 2)
Derived from the reference map by orthology, which does not show that the pathway is active here.

## Reaction sequence 2
(25) Butanoyl-CoA <=> Crotonoyl-CoA. Butanoyl-CoA + FAD <=> FADH2 + Crotonoyl-CoA (R01175, EC 1.3.3.6, 1.3.8.1, 1.3.8.7). Catalysed by acyl-CoA oxidase: ACOX3, ACOX1; butyryl-CoA dehydrogenase: ACADS; acyl-CoA dehydrogenase: ACADM; short-chain 2-methylacyl-CoA dehydrogenase: ACADSB.
(26) Crotonoyl-CoA <=> (S)-3-Hydroxybutanoyl-CoA. (S)-3-Hydroxybutanoyl-CoA <=> Crotonoyl-CoA + H2O (R03026, EC 4.2.1.17). Catalysed by enoyl-CoA hydratase: ECHS1; enoyl-CoA hydratase / 3-hydroxyacyl-CoA dehydrogenase / 3,2-trans-enoyl-CoA isomerase: EHHADH; enoyl-CoA hydratase / long-chain 3-hydroxyacyl-CoA dehydrogenase: HADHA.
(27) (S)-3-Hydroxybutanoyl-CoA <=> Acetoacetyl-CoA. (S)-3-Hydroxybutanoyl-CoA + NAD+ <=> Acetoacetyl-CoA + NADH + H+ (R01975, EC 1.1.1.35). Catalysed by 3-hydroxyacyl-CoA dehydrogenase: HADH; enoyl-CoA hydratase / 3-hydroxyacyl-CoA dehydrogenase / 3,2-trans-enoyl-CoA isomerase: EHHADH.
(28) Acetoacetyl-CoA <=> Acetyl-CoA. 2 Acetyl-CoA <=> CoA + Acetoacetyl-CoA (R00238, EC 2.3.1.16, 2.3.1.9). Catalysed by acetyl-CoA C-acetyltransferase: ACAT1, ACAT2; acetyl-CoA acyltransferase 2: ACAA2; acetyl-CoA acyltransferase: 113910313, HADHB; acetyl-CoA acyltransferase 1: ACAA1.

## Reaction sequence 3
(1) Acyl-CoA + Acetyl-CoA => 3-Oxoacyl-CoA. Acyl-CoA + Acetyl-CoA <=> CoA + 3-Oxoacyl-CoA (R00391, EC 2.3.1.16). Catalysed by acetyl-CoA acyltransferase 2: ACAA2; acetyl-CoA acyltransferase: 113910313, HADHB.
(2) 3-Oxoacyl-CoA => (3S)-3-Hydroxyacyl-CoA. (3S)-3-Hydroxyacyl-CoA + NAD+ <=> 3-Oxoacyl-CoA + NADH + H+ (R01778, EC 1.1.1.211, 1.1.1.35). Catalysed by 3-hydroxyacyl-CoA dehydrogenase: HADH; enoyl-CoA hydratase / long-chain 3-hydroxyacyl-CoA dehydrogenase: HADHA.
(3) (3S)-3-Hydroxyacyl-CoA => trans-2,3-Dehydroacyl-CoA. (3S)-3-Hydroxyacyl-CoA <=> trans-2,3-Dehydroacyl-CoA + H2O (R02685, EC 4.2.1.17). Catalysed by enoyl-CoA hydratase: ECHS1; enoyl-CoA hydratase / long-chain 3-hydroxyacyl-CoA dehydrogenase: HADHA.
(4) trans-2,3-Dehydroacyl-CoA => Acyl-CoA. Acyl-CoA + NADP+ <=> trans-2,3-Dehydroacyl-CoA + NADPH + H+ (R07162, EC 1.3.1.38). Catalysed by mitochondrial enoyl-[acyl-carrier protein] reductase / trans-2-enoyl-CoA reductase: MECR.
(5) From the substrate of step 1: Butanoyl-CoA + Acetyl-CoA <=> 3-Oxohexanoyl-CoA. Reaction R01177 (ACAT1, ACAT2, ACAA2, 113910313, HADHB, ACAA1), as in step 24 of reaction sequence 2.
(6) 3-Oxohexanoyl-CoA <=> (S)-Hydroxyhexanoyl-CoA. Reaction R04748 (HADH, EHHADH, HADHA), as in step 23 of reaction sequence 2.
(7) (S)-Hydroxyhexanoyl-CoA <=> trans-Hex-2-enoyl-CoA. Reaction R04749 (ECHS1, EHHADH, HADHA), as in step 22 of reaction sequence 2.
(8) trans-Hex-2-enoyl-CoA => Hexanoyl-CoA. trans-Hex-2-enoyl-CoA + NADPH + H+ <=> Hexanoyl-CoA + NADP+ (R06985, EC 1.3.1.38). Catalysed by mitochondrial enoyl-[acyl-carrier protein] reductase / trans-2-enoyl-CoA reductase: MECR.
(9) Hexanoyl-CoA + Acetyl-CoA <=> 3-Oxooctanoyl-CoA. Reaction R04747 (ACAA2, 113910313, HADHB, ACAA1), as in step 20 of reaction sequence 2.
(10) 3-Oxooctanoyl-CoA <=> (S)-3-Hydroxyoctanoyl-CoA. Reaction R04745 (HADH, EHHADH, HADHA), as in step 19 of reaction sequence 2.
(11) (S)-3-Hydroxyoctanoyl-CoA <=> trans-Oct-2-enoyl-CoA. Reaction R04746 (ECHS1, EHHADH, HADHA), as in step 18 of reaction sequence 2.
(12) trans-Oct-2-enoyl-CoA => Octanoyl-CoA. Octanoyl-CoA + NADP+ <=> trans-Oct-2-enoyl-CoA + NADPH + H+ (R03776, EC 1.3.1.38). Catalysed by mitochondrial enoyl-[acyl-carrier protein] reductase / trans-2-enoyl-CoA reductase: MECR.
(13) Octanoyl-CoA + Acetyl-CoA <=> 3-Oxodecanoyl-CoA. Reaction R03778 (ACAA2, 113910313, HADHB, ACAA1), as in step 16 of reaction sequence 2.
(14) 3-Oxodecanoyl-CoA <=> (S)-Hydroxydecanoyl-CoA. Reaction R04743 (HADH, EHHADH, HADHA), as in step 15 of reaction sequence 2.
(15) (S)-Hydroxydecanoyl-CoA <=> trans-Dec-2-enoyl-CoA. Reaction R04744 (ECHS1, EHHADH, HADHA), as in step 14 of reaction sequence 2.
(16) trans-Dec-2-enoyl-CoA => Decanoyl-CoA. Decanoyl-CoA + NADP+ <=> trans-Dec-2-enoyl-CoA + NADPH + H+ (R04753, EC 1.3.1.38). Catalysed by mitochondrial enoyl-[acyl-carrier protein] reductase / trans-2-enoyl-CoA reductase: MECR.
(17) Decanoyl-CoA + Acetyl-CoA <=> 3-Oxododecanoyl-CoA. Reaction R04742 (ACAA2, 113910313, HADHB, ACAA1), as in step 12 of reaction sequence 2.
(18) 3-Oxododecanoyl-CoA <=> (S)-3-Hydroxydodecanoyl-CoA. Reaction R04741 (HADH, EHHADH, HADHA), as in step 11 of reaction sequence 2.
(19) (S)-3-Hydroxydodecanoyl-CoA <=> 2-trans-Dodecenoyl-CoA. Reaction R04170 (ECHS1, EHHADH, HADHA), as in step 10 of reaction sequence 2.
(20) 2-trans-Dodecenoyl-CoA => Lauroyl-CoA. Lauroyl-CoA + NADP+ <=> 2-trans-Dodecenoyl-CoA + NADPH + H+ (R03856, EC 1.3.1.38). Catalysed by mitochondrial enoyl-[acyl-carrier protein] reductase / trans-2-enoyl-CoA reductase: MECR.
(21) Lauroyl-CoA + Acetyl-CoA <=> 3-Oxotetradecanoyl-CoA. Reaction R03858 (ACAA2, 113910313, HADHB, ACAA1), as in step 8 of reaction sequence 2.
(22) 3-Oxotetradecanoyl-CoA <=> (S)-3-Hydroxytetradecanoyl-CoA. Reaction R04739 (HADH, EHHADH, HADHA), as in step 7 of reaction sequence 2.
(23) (S)-3-Hydroxytetradecanoyl-CoA <=> trans-Tetradec-2-enoyl-CoA. Reaction R04740 (ECHS1, EHHADH, HADHA), as in step 6 of reaction sequence 2.
(24) trans-Tetradec-2-enoyl-CoA => Tetradecanoyl-CoA. Tetradecanoyl-CoA + NADP+ <=> trans-Tetradec-2-enoyl-CoA + NADPH + H+ (R03989, EC 1.3.1.38). Catalysed by mitochondrial enoyl-[acyl-carrier protein] reductase / trans-2-enoyl-CoA reductase: MECR.
(25) Tetradecanoyl-CoA + Acetyl-CoA <=> 3-Oxopalmitoyl-CoA. Reaction R03991 (ACAA2, 113910313, HADHB, ACAA1), as in step 4 of reaction sequence 2.
(26) 3-Oxopalmitoyl-CoA <=> (S)-3-Hydroxyhexadecanoyl-CoA. Reaction R04737 (HADH, EHHADH, HADHA), as in step 3 of reaction sequence 2.
(27) (S)-3-Hydroxyhexadecanoyl-CoA <=> trans-Hexadec-2-enoyl-CoA. Reaction R04738 (ECHS1, EHHADH, HADHA), as in step 2 of reaction sequence 2.
(28) trans-Hexadec-2-enoyl-CoA => Palmitoyl-CoA. Palmitoyl-CoA + NADP+ <=> trans-Hexadec-2-enoyl-CoA + NADPH + H+ (R01278, EC 1.3.1.38). Catalysed by mitochondrial enoyl-[acyl-carrier protein] reductase / trans-2-enoyl-CoA reductase: MECR.

## Reaction sequence 4
(1) (6Z,9Z,12Z,15Z,18Z,21Z)-Tetracosahexaenoyl-CoA => (2E,6Z,9Z,12Z,15Z,18Z,21Z)-Tetracosaheptaenoyl-CoA. (6Z,9Z,12Z,15Z,18Z,21Z)-Tetracosahexaenoyl-CoA + Oxygen <=> (2E,6Z,9Z,12Z,15Z,18Z,21Z)-Tetracosaheptaenoyl-CoA + Hydrogen peroxide (R07934, EC 1.3.3.6). Catalysed by acyl-CoA oxidase: ACOX3, ACOX1.
(2) (2E,6Z,9Z,12Z,15Z,18Z,21Z)-Tetracosaheptaenoyl-CoA => (3R,6Z,9Z,12Z,15Z,18Z,21Z)-3-Hydroxytetracosahexaenoyl-CoA. (3R,6Z,9Z,12Z,15Z,18Z,21Z)-3-Hydroxytetracosahexaenoyl-CoA <=> (2E,6Z,9Z,12Z,15Z,18Z,21Z)-Tetracosaheptaenoyl-CoA + H2O (R07935, EC 4.2.1.119). Catalysed by (3R)-3-hydroxyacyl-CoA dehydrogenase / 3a,7a,12a-trihydroxy-5b-cholest-24-enoyl-CoA hydratase / enoyl-CoA hydratase 2: HSD17B4 (113928790).
(3) (3R,6Z,9Z,12Z,15Z,18Z,21Z)-3-Hydroxytetracosahexaenoyl-CoA => (6Z,9Z,12Z,15Z,18Z,21Z)-3-Oxotetracosahexaenoyl-CoA. (3R,6Z,9Z,12Z,15Z,18Z,21Z)-3-Hydroxytetracosahexaenoyl-CoA + NAD+ <=> (6Z,9Z,12Z,15Z,18Z,21Z)-3-Oxotetracosahexaenoyl-CoA + NADH + H+ (R07936, EC 1.1.1.-). Catalysed by (3R)-3-hydroxyacyl-CoA dehydrogenase / 3a,7a,12a-trihydroxy-5b-cholest-24-enoyl-CoA hydratase / enoyl-CoA hydratase 2: HSD17B4.
(4) (6Z,9Z,12Z,15Z,18Z,21Z)-3-Oxotetracosahexaenoyl-CoA => (4Z,7Z,10Z,13Z,16Z,19Z)-Docosahexaenoyl-CoA. (4Z,7Z,10Z,13Z,16Z,19Z)-Docosahexaenoyl-CoA + Acetyl-CoA <=> CoA + (6Z,9Z,12Z,15Z,18Z,21Z)-3-Oxotetracosahexaenoyl-CoA (R07937, EC 2.3.1.16, 2.3.1.176). Catalysed by acetyl-CoA acyltransferase 1: ACAA1; sterol carrier protein 2: SCP2 (113938060).
(5) New starting compound: (6Z,9Z,12Z,15Z,18Z)-Tetracosapentaenoyl-CoA => (2E,6Z,9Z,12Z,15Z,18Z)-Tetracosahexaenoyl-CoA. (6Z,9Z,12Z,15Z,18Z)-Tetracosapentaenoyl-CoA + Oxygen <=> (2E,6Z,9Z,12Z,15Z,18Z)-Tetracosahexaenoyl-CoA + Hydrogen peroxide (R07950, EC 1.3.3.6). Catalysed by acyl-CoA oxidase: ACOX3, ACOX1.
(6) (2E,6Z,9Z,12Z,15Z,18Z)-Tetracosahexaenoyl-CoA => (3R,6Z,9Z,12Z,15Z,18Z)-3-Hydroxytetracosapentaenoyl-CoA. (3R,6Z,9Z,12Z,15Z,18Z)-3-Hydroxytetracosapentaenoyl-CoA <=> (2E,6Z,9Z,12Z,15Z,18Z)-Tetracosahexaenoyl-CoA + H2O (R07951, EC 4.2.1.119). Catalysed by (3R)-3-hydroxyacyl-CoA dehydrogenase / 3a,7a,12a-trihydroxy-5b-cholest-24-enoyl-CoA hydratase / enoyl-CoA hydratase 2: HSD17B4.
(7) (3R,6Z,9Z,12Z,15Z,18Z)-3-Hydroxytetracosapentaenoyl-CoA => (6Z,9Z,12Z,15Z,18Z)-3-Oxotetracosapentaenoyl-CoA. (3R,6Z,9Z,12Z,15Z,18Z)-3-Hydroxytetracosapentaenoyl-CoA + NAD+ <=> (6Z,9Z,12Z,15Z,18Z)-3-Oxotetracosapentaenoyl-CoA + NADH + H+ (R07952, EC 1.1.1.-). Catalysed by (3R)-3-hydroxyacyl-CoA dehydrogenase / 3a,7a,12a-trihydroxy-5b-cholest-24-enoyl-CoA hydratase / enoyl-CoA hydratase 2: HSD17B4.
(8) (6Z,9Z,12Z,15Z,18Z)-3-Oxotetracosapentaenoyl-CoA => (4Z,7Z,10Z,13Z,16Z)-Docosapentaenoyl-CoA. (4Z,7Z,10Z,13Z,16Z)-Docosapentaenoyl-CoA + Acetyl-CoA <=> CoA + (6Z,9Z,12Z,15Z,18Z)-3-Oxotetracosapentaenoyl-CoA (R07953, EC 2.3.1.16, 2.3.1.176). Catalysed by acetyl-CoA acyltransferase 1: ACAA1; sterol carrier protein 2: SCP2.

## Reaction sequence 5
(1) Acetyl-CoA => Malonyl-CoA. ATP + Acetyl-CoA + HCO3- <=> ADP + Orthophosphate + Malonyl-CoA (R00742, EC 6.4.1.2). Catalysed by acetyl-CoA carboxylase / biotin carboxylase 1: ACACA (113939776).
(2) Malonyl-CoA => Malonyl-[acyl-carrier protein]. Malonyl-CoA + Acyl-carrier protein <=> CoA + Malonyl-[acyl-carrier protein] (R01626, EC 2.3.1.39, 2.3.1.85). Catalysed by [acyl-carrier-protein] S-malonyltransferase: MCAT (113923039); fatty acid synthase, animal type: FASN.
(3) From the substrate of step 1: Acetyl-CoA => Acetyl-[acyl-carrier protein]. Acetyl-CoA + Acyl-carrier protein <=> CoA + Acetyl-[acyl-carrier protein] (R01624, EC 2.3.1.85). Catalysed by fatty acid synthase, animal type: FASN.
(4) Acetyl-[acyl-carrier protein] + Malonyl-[acyl-carrier protein] => Acetoacetyl-[acp]. Reaction R04355 (FASN, OXSM), as in step 1 of reaction sequence 1.

## Further reactions
* Hexadecanoic acid => Palmitoyl-CoA. ATP + Hexadecanoic acid + CoA <=> AMP + Palmitoyl-CoA + Diphosphate (R01280, EC 6.2.1.3). Catalysed by long-chain-fatty-acid---CoA ligase: ACSL3 (113920726), ACSL5 (113923507), ACSL1 (113924293), ACSL6 (113929086), ACSL4 (113930295); long-chain-fatty-acid---CoA ligase: ACSBG1 (113908862), 113917388, 113917864.
* Hexadecanoyl-[acp] => Hexadecanoic acid. Hexadecanoyl-[acp] + H2O <=> Acyl-carrier protein + Hexadecanoic acid (R01706, EC 2.3.1.85). Catalysed by fatty acid synthase, animal type: FASN.
* Hexadecanoyl-[acp] => 3-Oxostearoyl-[acp]. Hexadecanoyl-[acp] + Malonyl-[acyl-carrier protein] <=> 3-Oxostearoyl-[acp] + Acyl-carrier protein + CO2 (R07762, EC 2.3.1.179, 2.3.1.199). Catalysed by 3-oxoacyl-[acyl-carrier-protein] synthase II: OXSM; elongation of very long chain fatty acids protein 6: 113918343, ELOVL6 (113925010).
* Palmitoyl-CoA => Hexadecanoic acid. Palmitoyl-CoA + H2O <=> CoA + Hexadecanoic acid (R01274, EC 3.1.2.22). Catalysed by palmitoyl-protein thioesterase: PPT1 (113912955), PPT2 (113926531).
* Palmitoyl-CoA => 3-Oxostearoyl-CoA. Malonyl-CoA + Palmitoyl-CoA <=> 3-Oxostearoyl-CoA + CoA + CO2 (R07758, EC 2.3.1.199). Catalysed by elongation of very long chain fatty acids protein 6: 113918343, ELOVL6.
* 3-Oxostearoyl-CoA => 3-Hydroxyoctadecanoyl-CoA. 3-Oxostearoyl-CoA + NADPH + H+ <=> 3-Hydroxyoctadecanoyl-CoA + NADP+ (R07759, EC 1.1.1.330). Catalysed by 17beta-estradiol 17-dehydrogenase / very-long-chain 3-oxoacyl-CoA reductase: HSD17B12 (113913485), 113920142.
* 3-Hydroxyoctadecanoyl-CoA => (2E)-Octadecenoyl-CoA. 3-Hydroxyoctadecanoyl-CoA <=> (2E)-Octadecenoyl-CoA + H2O (R07760, EC 4.2.1.134). Catalysed by very-long-chain (3R)-3-hydroxyacyl-CoA dehydratase: HACD3 (113909520), HACD2 (113916855), HACD1 (113922773), HACD4 (113934418).
* (2E)-Octadecenoyl-CoA => Stearoyl-CoA. (2E)-Octadecenoyl-CoA + NADPH + H+ <=> Stearoyl-CoA + NADP+ (R07761, EC 1.3.1.93). Catalysed by very-long-chain enoyl-CoA reductase: TECR (113916285).
* Links Stearoyl-CoA and Oleoyl-CoA. Stearoyl-CoA + 2 Ferrocytochrome b5 + Oxygen + 2 H+ <=> Oleoyl-CoA + 2 Ferricytochrome b5 + 2 H2O (R02222, EC 1.14.19.1). Catalysed by stearoyl-CoA desaturase (Delta-9 desaturase): SCD (113922334), SCD5 (113925314).
* Linoleoyl-CoA => gamma-Linolenoyl-CoA. Linoleoyl-CoA + 2 Ferrocytochrome b5 + Oxygen + 2 H+ <=> gamma-Linolenoyl-CoA + 2 Ferricytochrome b5 + 2 H2O (R03814, EC 1.14.19.3). Catalysed by acyl-CoA 6-desaturase (Delta-6 desaturase): FADS2 (113914859).
* (9Z,12Z,15Z)-Octadecatrienoyl-CoA => (6Z,9Z,12Z,15Z)-Octadecatetraenoyl-CoA. (9Z,12Z,15Z)-Octadecatrienoyl-CoA + 2 Ferrocytochrome b5 + Oxygen + 2 H+ <=> (6Z,9Z,12Z,15Z)-Octadecatetraenoyl-CoA + 2 Ferricytochrome b5 + 2 H2O (R07933, EC 1.14.19.3). Catalysed by acyl-CoA 6-desaturase (Delta-6 desaturase): FADS2.
* Oleoyl-CoA => (6Z,9Z)-Octadecadienoyl-CoA. Oleoyl-CoA + 2 Ferrocytochrome b5 + Oxygen + 2 H+ <=> (6Z,9Z)-Octadecadienoyl-CoA + 2 Ferricytochrome b5 + 2 H2O (R12167, EC 1.14.19.3). Catalysed by acyl-CoA 6-desaturase (Delta-6 desaturase): FADS2.
* L-Palmitoylcarnitine => Palmitoyl-CoA. Palmitoyl-CoA + L-Carnitine <=> CoA + L-Palmitoylcarnitine (R01923, EC 2.3.1.21). Catalysed by carnitine O-palmitoyltransferase 1, liver isoform: CPT1A (113913840); carnitine O-palmitoyltransferase 2: CPT2 (113911907); carnitine O-palmitoyltransferase 1, muscle isoform: CPT1B (113922398); carnitine O-palmitoyltransferase 1, brain isoform: CPT1C (113936664).
* (9Z,12Z,15Z,18Z,21Z)-Tetracosapentaenoyl-CoA => (6Z,9Z,12Z,15Z,18Z,21Z)-Tetracosahexaenoyl-CoA. (9Z,12Z,15Z,18Z,21Z)-Tetracosapentaenoyl-CoA + 2 Ferrocytochrome b5 + Oxygen + 2 H+ <=> (6Z,9Z,12Z,15Z,18Z,21Z)-Tetracosahexaenoyl-CoA + 2 Ferricytochrome b5 + 2 H2O (R11110, EC 1.14.19.3). Catalysed by acyl-CoA 6-desaturase (Delta-6 desaturase): FADS2.
* (9Z,12Z,15Z,18Z)-Tetracosatetraenoyl-CoA => (6Z,9Z,12Z,15Z,18Z)-Tetracosapentaenoyl-CoA. (9Z,12Z,15Z,18Z)-Tetracosatetraenoyl-CoA + 2 Ferrocytochrome b5 + Oxygen + 2 H+ <=> (6Z,9Z,12Z,15Z,18Z)-Tetracosapentaenoyl-CoA + 2 Ferricytochrome b5 + 2 H2O (R11111, EC 1.14.19.3). Catalysed by acyl-CoA 6-desaturase (Delta-6 desaturase): FADS2.
* Icosenoyl-CoA => (8Z,11Z)-Icosadienoyl-CoA. Icosenoyl-CoA + 2 Ferrocytochrome b5 + Oxygen + 2 H+ <=> (8Z,11Z)-Icosadienoyl-CoA + 2 Ferricytochrome b5 + 2 H2O (R12168, EC 1.14.19.3). Catalysed by acyl-CoA 6-desaturase (Delta-6 desaturase): FADS2.
* (8Z,11Z)-Icosadienoyl-CoA => (5Z,8Z,11Z)-Icosatrienoyl-CoA. (8Z,11Z)-Icosadienoyl-CoA + 2 Ferrocytochrome b5 + Oxygen + 2 H+ <=> (5Z,8Z,11Z)-Icosatrienoyl-CoA + 2 Ferricytochrome b5 + 2 H2O (R12169, EC 1.14.19.44). Catalysed by acyl-CoA (8-3)-desaturase (Delta-5 desaturase): FADS1 (113914860).
* (11Z,14Z,17Z)-Icosatrienoyl-CoA => (8Z,11Z,14Z,17Z)-Icosatetraenoyl-CoA. (11Z,14Z,17Z)-Icosatrienoyl-CoA + 2 Ferrocytochrome b5 + Oxygen + 2 H+ <=> (8Z,11Z,14Z,17Z)-Icosatetraenoyl-CoA + 2 Ferricytochrome b5 + 2 H2O (R12170, EC 1.14.19.3). Catalysed by acyl-CoA 6-desaturase (Delta-6 desaturase): FADS2.
* (8Z,11Z,14Z,17Z)-Icosatetraenoyl-CoA => (5Z,8Z,11Z,14Z,17Z)-Icosapentaenoyl-CoA. (8Z,11Z,14Z,17Z)-Icosatetraenoyl-CoA + 2 Ferrocytochrome b5 + Oxygen + 2 H+ <=> (5Z,8Z,11Z,14Z,17Z)-Icosapentaenoyl-CoA + 2 Ferricytochrome b5 + 2 H2O (R11060, EC 1.14.19.44). Catalysed by acyl-CoA (8-3)-desaturase (Delta-5 desaturase): FADS1.
* (11Z,14Z)-Icosadienoyl-CoA => 8,11,14-Eicosatrienoyl-CoA. (11Z,14Z)-Icosadienoyl-CoA + 2 Ferrocytochrome b5 + Oxygen + 2 H+ <=> 8,11,14-Eicosatrienoyl-CoA + 2 Ferricytochrome b5 + 2 H2O (R12171, EC 1.14.19.3). Catalysed by acyl-CoA 6-desaturase (Delta-6 desaturase): FADS2.
* 8,11,14-Eicosatrienoyl-CoA => Arachidonyl-CoA. 8,11,14-Eicosatrienoyl-CoA + 2 Ferrocytochrome b5 + Oxygen + 2 H+ <=> Arachidonyl-CoA + 2 Ferricytochrome b5 + 2 H2O (R11059, EC 1.14.19.44). Catalysed by acyl-CoA (8-3)-desaturase (Delta-5 desaturase): FADS1.
* Malonate => Malonyl-CoA. ATP + Malonate + CoA <=> AMP + Diphosphate + Malonyl-CoA (R12300, EC 6.2.1.76, 6.2.1.-). Catalysed by malonyl-CoA/methylmalonyl-CoA synthetase: ACSF3 (113936602).

## Other genes on the map
* ELOVL2 (113927700): elongation of very long chain fatty acids protein 2 isoform X1 [K10205; EC 2.3.1.199]
* ELOVL5 (113926511): elongation of very long chain fatty acids protein 5 isoform X1 [K10244; EC 2.3.1.199]
* ELOVL1 (113933660): elongation of very long chain fatty acids protein 1 isoform X1 [K10247; EC 2.3.1.199]
* ELOVL3 (113923466): elongation of very long chain fatty acids protein 3 [K10248; EC 2.3.1.199]
* ELOVL4 (113927467): elongation of very long chain fatty acids protein 4 [K10249; EC 2.3.1.199]
* ELOVL7 (113929056): elongation of very long chain fatty acids protein 7 isoform X1 [K10250; EC 2.3.1.199]
* HSD17B8 (113926431): estradiol 17-beta-dehydrogenase 8 [K13370; EC 1.1.1.62, 1.1.1.239]

Name of this pathway: Fatty acid metabolism - Zalophus californianus (California sea lion)
KEGG pathway zca01212

## Modules complete in this genome
* beta-Oxidation, acyl-CoA synthesis (M00086)
* Fatty acid elongation in endoplasmic reticulum (M00415)
* Fatty acid biosynthesis, initiation (M00082)
* Fatty acid biosynthesis, elongation (M00083)
* Fatty acid elongation in mitochondria (M00085)
* beta-Oxidation (M00087)
* beta-Oxidation, peroxisome, VLCFA (M00861)
* Fatty acid biosynthesis in mitochondria, animals (M00873)
